A KEGG organism pathway
Organism: Granulosicoccus antarcticus (Prokaryotes > Bacteria > other Gammaproteobacteria > Granulosicoccus) (part 3 of 3)
Genes are placed on KEGG's reference pathway by orthology. The organism may not use every step.

## Further reactions
* N-Methylputrescine <=> 1-Methylpyrrolinium. N-Methylputrescine + Oxygen + H+ <=> 1-Methylpyrrolinium + Hydrogen peroxide + Ammonia (R04027, EC 1.4.3.21). Catalysed by primary-amine oxidase: maoII, IMCC3135_14115.
* L-Ornithine <=> L-Proline. L-Ornithine <=> L-Proline + Ammonia (R00671, EC 4.3.1.12). Catalysed by ornithine cyclodeaminase: rapL (IMCC3135_33495).
* sn-Glycerol 3-phosphate <=> Glycerone phosphate. sn-Glycerol 3-phosphate + NAD+ <=> Glycerone phosphate + NADH + H+ (R00842, EC 1.1.1.94). Catalysed by glycerol-3-phosphate dehydrogenase (NAD(P)+): gpsA (IMCC3135_08850).
* sn-Glycerol 3-phosphate <=> Glycerone phosphate. sn-Glycerol 3-phosphate + NADP+ <=> Glycerone phosphate + NADPH + H+ (R00844, EC 1.1.1.94). Catalysed by glycerol-3-phosphate dehydrogenase (NAD(P)+): gpsA.
* sn-Glycerol 3-phosphate <=> Glycerone phosphate. sn-Glycerol 3-phosphate + FAD <=> Glycerone phosphate + FADH2 (R00848, EC 1.1.5.3). Catalysed by glycerol-3-phosphate dehydrogenase: glpD_1 (IMCC3135_02310), glpD_2 (IMCC3135_28405).
* sn-Glycerol 3-phosphate <=> 1-Acyl-sn-glycerol 3-phosphate. sn-Glycerol 3-phosphate + Acyl-CoA <=> 1-Acyl-sn-glycerol 3-phosphate + CoA (R00851, EC 2.3.1.15). Catalysed by glycerol-3-phosphate O-acyltransferase: plsB (IMCC3135_06440).
* sn-Glycerol 3-phosphate <=> 1-Acyl-sn-glycerol 3-phosphate. Acyl phosphate + sn-Glycerol 3-phosphate <=> 1-Acyl-sn-glycerol 3-phosphate + Orthophosphate (R12241, EC 2.3.1.275). Catalysed by acyl phosphate:glycerol-3-phosphate acyltransferase: plsY (IMCC3135_05160).
* D-Ribulose 5-phosphate <=> D-Xylulose 5-phosphate (R01529, EC 5.1.3.1). Catalysed by ribulose-phosphate 3-epimerase: rpe (IMCC3135_04545).
* 2-Polyprenyl-6-methoxyphenol <=> 2-Polyprenyl-6-methoxy-1,4-benzoquinone. 2-Polyprenyl-6-methoxyphenol + Oxygen <=> 2-Polyprenyl-6-methoxy-1,4-benzoquinone + H2O (R08773, EC 1.14.13.-). Catalysed by 2-octaprenyl-6-methoxyphenol hydroxylase: ubiH.
* 2-Polyprenyl-6-methoxy-1,4-benzoquinone <=> 2-Polyprenyl-3-methyl-6-methoxy-1,4-benzoquinone. 2-Polyprenyl-6-methoxy-1,4-benzoquinone + S-Adenosyl-L-methionine <=> 2-Polyprenyl-3-methyl-6-methoxy-1,4-benzoquinone + S-Adenosyl-L-homocysteine (R08774). Catalysed by demethylmenaquinone methyltransferase / 2-methoxy-6-polyprenyl-1,4-benzoquinol methylase: ubiE_1.
* 2-Polyprenyl-3-methyl-6-methoxy-1,4-benzoquinone <=> 2-Polyprenyl-3-methyl-5-hydroxy-6-methoxy-1,4-benzoquinone. 2-Polyprenyl-3-methyl-6-methoxy-1,4-benzoquinone + Reduced acceptor + Oxygen <=> 2-Polyprenyl-3-methyl-5-hydroxy-6-methoxy-1,4-benzoquinone + Acceptor + H2O (R08775, EC 1.14.13.-). Catalysed by 3-demethoxyubiquinol 3-hydroxylase: ubiI.
* D-Fructose 1,6-bisphosphate <=> Glycerone phosphate + D-Glyceraldehyde 3-phosphate (R01068, EC 4.1.2.13). Catalysed by fructose-bisphosphate aldolase, class I: IMCC3135_10800; fructose-bisphosphate aldolase, class II: fba_1 (IMCC3135_21430), fba_2 (IMCC3135_33865); fructose-bisphosphate aldolase, class I: fbaB (IMCC3135_07480).
* D-Glyceraldehyde 3-phosphate <=> Glycerone phosphate (R01015, EC 5.3.1.1). Catalysed by triosephosphate isomerase (TIM): tpiA (IMCC3135_11050).
* D-Glyceraldehyde 3-phosphate + D-Fructose 6-phosphate <=> D-Erythrose 4-phosphate + D-Xylulose 5-phosphate. D-Fructose 6-phosphate + D-Glyceraldehyde 3-phosphate <=> D-Erythrose 4-phosphate + D-Xylulose 5-phosphate (R01067, EC 2.2.1.1). Catalysed by transketolase: tktA (IMCC3135_07465), tkt (IMCC3135_10805).
* D-Glyceraldehyde 3-phosphate + Sedoheptulose 7-phosphate <=> D-Xylulose 5-phosphate + D-Ribose 5-phosphate. Sedoheptulose 7-phosphate + D-Glyceraldehyde 3-phosphate <=> D-Ribose 5-phosphate + D-Xylulose 5-phosphate (R01641, EC 2.2.1.1). Catalysed by transketolase: tktA, tkt.
* D-Ribose 5-phosphate <=> 5-Phospho-alpha-D-ribose 1-diphosphate. ATP + D-Ribose 5-phosphate <=> AMP + 5-Phospho-alpha-D-ribose 1-diphosphate (R01049, EC 2.7.6.1). Catalysed by ribose-phosphate pyrophosphokinase: prs (IMCC3135_10700).
* D-Ribose 5-phosphate <=> D-Ribulose 5-phosphate (R01056, EC 5.3.1.6). Catalysed by ribose 5-phosphate isomerase A: rpiA (IMCC3135_29665).
* D-Glyceraldehyde 3-phosphate + Sedoheptulose 7-phosphate <=> D-Erythrose 4-phosphate + D-Fructose 6-phosphate. Sedoheptulose 7-phosphate + D-Glyceraldehyde 3-phosphate <=> D-Erythrose 4-phosphate + D-Fructose 6-phosphate (R08575, EC 2.2.1.2). Catalysed by transaldolase: tal (IMCC3135_05855), talB (IMCC3135_19465).
* D-Fructose 6-phosphate <=> D-Fructose 1,6-bisphosphate. D-Fructose 1,6-bisphosphate + H2O <=> D-Fructose 6-phosphate + Orthophosphate (R00762, EC 3.1.3.11). Catalysed by fructose-1,6-bisphosphatase I: fbp (IMCC3135_10320).
* L-2-Aminoadipate <=> 2-Oxoadipate. L-2-Aminoadipate + 2-Oxoglutarate <=> 2-Oxoadipate + L-Glutamate (R01939, EC 2.6.1.39). Catalysed by 2-aminoadipate transaminase: lysN_1.
* 2-Oxoadipate <=> Glutaryl-CoA. 2-Oxoadipate + CoA + NAD+ <=> Glutaryl-CoA + CO2 + NADH + H+ (R01933, EC 1.2.1.-). Catalysed by dihydrolipoyl dehydrogenase: lpdA_1, lpdA_2, lpd; 2-oxoglutarate dehydrogenase E2 component (dihydrolipoamide succinyltransferase): sucB.
* Glutaryl-CoA <=> Crotonoyl-CoA. Glutaryl-CoA + Electron-transferring flavoprotein <=> Crotonoyl-CoA + Reduced electron-transferring flavoprotein + CO2 (R02488, EC 1.3.8.6). Catalysed by glutaryl-CoA dehydrogenase: mmgC_2 (IMCC3135_19655).
* Indole <=> L-Tryptophan. L-Serine + Indole <=> L-Tryptophan + H2O (R00674, EC 4.2.1.20). Catalysed by tryptophan synthase alpha chain: trpA; tryptophan synthase beta chain: trpB.
* L-Arginine <=> Urea + L-Ornithine. L-Arginine + H2O <=> L-Ornithine + Urea (R00551, EC 3.5.3.1). Catalysed by arginase: gbuA_1 (IMCC3135_03705), arcA_2 (IMCC3135_33490).
* L-Arginine <=> L-Citrulline. L-Arginine + H2O <=> L-Citrulline + Ammonia (R00552, EC 3.5.3.6). Catalysed by arginine deiminase: arcA_1 (IMCC3135_10915).
* L-Arginine <=> Agmatine. L-Arginine <=> Agmatine + CO2 (R00566, EC 4.1.1.19). Catalysed by arginine decarboxylase: cadA_1 (IMCC3135_03630); arginine decarboxylase: speA (IMCC3135_13140).
* Agmatine <=> Putrescine. Agmatine + H2O <=> Putrescine + Urea (R01157, EC 3.5.3.11). Catalysed by agmatinase: speB (IMCC3135_13145), gbuA_3 (IMCC3135_15465).
* N1-[(S)-3-amino-3-carboxypropyl]agmatine <=> N1-(3-Aminopropyl)agmatine. N1-[(S)-3-amino-3-carboxypropyl]agmatine <=> N1-(3-Aminopropyl)agmatine + CO2 (R13284, EC 4.1.1.127). Catalysed by carboxyaminopropylagmatine decarboxylase: nspC (IMCC3135_13130).
* Propanoyl-CoA <=> (S)-Methylmalonyl-CoA. ATP + Propanoyl-CoA + HCO3- <=> ADP + Orthophosphate + (S)-Methylmalonyl-CoA (R01859, EC 6.4.1.3). Catalysed by propionyl-CoA carboxylase alpha subunit: accA1_2 (IMCC3135_19550), accA1_4 (IMCC3135_25100); propionyl-CoA carboxylase beta subunit: pccB_1 (IMCC3135_19555), pccB_2 (IMCC3135_25095).
* Prephenate <=> 3-(4-Hydroxyphenyl)pyruvate. Prephenate + NAD+ <=> 3-(4-Hydroxyphenyl)pyruvate + CO2 + NADH + H+ (R01728, EC 1.3.1.12). Catalysed by prephenate dehydrogenase: tyrA (IMCC3135_25830).
* Isocitrate <=> 2-Oxoglutarate. Isocitrate + NAD+ <=> 2-Oxoglutarate + CO2 + NADH + H+ (R00709, EC 1.1.1.41). Catalysed by isocitrate dehydrogenase (NAD+): icd_3 (IMCC3135_33170).
* Isocitrate <=> Oxalosuccinate. Isocitrate + NADP+ <=> Oxalosuccinate + NADPH + H+ (R01899, EC 1.1.1.42). Catalysed by isocitrate dehydrogenase: icd_1 (IMCC3135_03335), icd_2 (IMCC3135_12190).
* Oxalosuccinate <=> 2-Oxoglutarate. Oxalosuccinate <=> 2-Oxoglutarate + CO2 (R00268, EC 1.1.1.42). Catalysed by isocitrate dehydrogenase: icd_1, icd_2.
* (S)-Malate <=> Fumarate. (S)-Malate <=> Fumarate + H2O (R01082, EC 4.2.1.2). Catalysed by fumarate hydratase, class I: fumB (IMCC3135_07920); fumarate hydratase, class II: fumC (IMCC3135_03905).
* D-Glucose 1-phosphate <=> alpha-D-Glucose 6-phosphate (R00959, EC 5.4.2.2). Catalysed by phosphoglucomutase: pgm (IMCC3135_11175); phosphomannomutase / phosphoglucomutase: algC.
* alpha-D-Glucose 6-phosphate <=> beta-D-Glucose 6-phosphate (R02739, EC 5.3.1.9). Catalysed by glucose-6-phosphate isomerase: pgi (IMCC3135_25975).
* beta-D-Glucose 6-phosphate <=> D-Glucono-1,5-lactone 6-phosphate. beta-D-Glucose 6-phosphate + NADP+ <=> D-Glucono-1,5-lactone 6-phosphate + NADPH + H+ (R02736, EC 1.1.1.363, 1.1.1.49). Catalysed by glucose-6-phosphate 1-dehydrogenase: zwf1 (IMCC3135_08230), zwf (IMCC3135_14355).
* D-Glucono-1,5-lactone 6-phosphate <=> 6-Phospho-D-gluconate. D-Glucono-1,5-lactone 6-phosphate + H2O <=> 6-Phospho-D-gluconate (R02035, EC 3.1.1.31). Catalysed by 6-phosphogluconolactonase: pgl_1 (IMCC3135_14360).
* 6-Phospho-D-gluconate <=> D-Ribulose 5-phosphate. 6-Phospho-D-gluconate + NADP+ <=> D-Ribulose 5-phosphate + CO2 + NADPH + H+ (R01528, EC 1.1.1.44). Catalysed by 6-phosphogluconate dehydrogenase: gnd (IMCC3135_00770).
* 6-Phospho-D-gluconate <=> D-Ribulose 5-phosphate. 6-Phospho-D-gluconate + NAD+ <=> D-Ribulose 5-phosphate + CO2 + NADH + H+ (R10221, EC 1.1.1.343). Catalysed by 6-phosphogluconate dehydrogenase: gnd.
* beta-D-Glucose 6-phosphate <=> D-Glucono-1,5-lactone 6-phosphate. beta-D-Glucose 6-phosphate + NAD+ <=> D-Glucono-1,5-lactone 6-phosphate + NADH + H+ (R10907, EC 1.1.1.363). Catalysed by glucose-6-phosphate 1-dehydrogenase: zwf1, zwf.
* alpha-D-Glucose 6-phosphate <=> beta-D-Fructose 6-phosphate (R02740, EC 5.3.1.9). Catalysed by glucose-6-phosphate isomerase: pgi.
* alpha-D-Glucose 6-phosphate <=> D-Fructose 6-phosphate (R13199, EC 5.3.1.9). Catalysed by glucose-6-phosphate isomerase: pgi.
* D-Glucose 1-phosphate <=> D-Glucose 6-phosphate (R08639, EC 5.4.2.2). Catalysed by phosphoglucomutase: pgm; phosphomannomutase / phosphoglucomutase: algC.
* D-Glucose 6-phosphate <=> D-Glucose. ATP + D-Glucose <=> ADP + D-Glucose 6-phosphate (R00299, EC 2.7.1.2). Catalysed by glucokinase: glk (IMCC3135_11925).
* D-Glucono-1,5-lactone <=> D-Gluconic acid. D-Glucono-1,5-lactone + H2O <=> D-Gluconic acid (R01519, EC 3.1.1.17). Catalysed by gluconolactonase: gnl_1 (IMCC3135_00795), gnl_2 (IMCC3135_09610), gnl_3 (IMCC3135_20930).
* D-Gluconic acid <=> 6-Phospho-D-gluconate. ATP + D-Gluconic acid <=> ADP + 6-Phospho-D-gluconate (R01737, EC 2.7.1.12). Catalysed by gluconokinase: gntK (IMCC3135_00790).
* D-Glucose <=> D-Glucono-1,5-lactone. D-Glucose + Ubiquinone <=> D-Glucono-1,5-lactone + Ubiquinol (R06620, EC 1.1.5.2). Catalysed by quinoprotein glucose dehydrogenase: gcd (IMCC3135_28435).
* D-Glucose 6-phosphate <=> D-Fructose 6-phosphate (R00771, EC 5.3.1.9). Catalysed by glucose-6-phosphate isomerase: pgi.
* 1D-myo-Inositol 3-phosphate <=> myo-Inositol. 1D-myo-Inositol 3-phosphate + H2O <=> myo-Inositol + Orthophosphate (R01187, EC 3.1.3.25). Catalysed by myo-inositol-1(or 4)-monophosphatase: suhB_1 (IMCC3135_16580), suhB_2 (IMCC3135_25650), suhB_3 (IMCC3135_28965).
* myo-Inositol <=> 2,4,6/3,5-Pentahydroxycyclohexanone. myo-Inositol + NAD+ <=> 2,4,6/3,5-Pentahydroxycyclohexanone + NADH + H+ (R01183, EC 1.1.1.18). Catalysed by myo-inositol 2-dehydrogenase / D-chiro-inositol 1-dehydrogenase: idhA_1 (IMCC3135_06330), idhA_2 (IMCC3135_16520).
* Starch <=> D-Glucose 1-phosphate. Starch + Orthophosphate <=> Amylose + D-Glucose 1-phosphate (R02111, EC 2.4.1.1). Catalysed by glycogen phosphorylase: malP (IMCC3135_12230).
* alpha,alpha-Trehalose <=> D-Glucose. alpha,alpha-Trehalose + H2O <=> 2 D-Glucose (R00010, EC 3.2.1.28). Catalysed by alpha,alpha-trehalase: treA (IMCC3135_17425).
* L-Homoserine <=> O-Succinyl-L-homoserine. Succinyl-CoA + L-Homoserine <=> CoA + O-Succinyl-L-homoserine (R01777, EC 2.3.1.46). Catalysed by homoserine O-succinyltransferase/O-acetyltransferase: metA (IMCC3135_04925).
* O-Succinyl-L-homoserine <=> Succinate + L-Cystathionine. O-Succinyl-L-homoserine + L-Cysteine <=> L-Cystathionine + Succinate (R03260, EC 2.5.1.48). Catalysed by cystathionine gamma-synthase: mgl_1 (IMCC3135_10450), metC_2 (IMCC3135_28230).
* Succinate <=> Succinyl-CoA. ATP + Succinate + CoA <=> ADP + Orthophosphate + Succinyl-CoA (R00405, EC 6.2.1.5). Catalysed by succinyl-CoA synthetase alpha subunit: sucD (IMCC3135_07140); succinyl-CoA synthetase beta subunit: sucC (IMCC3135_07145).
* Succinate <=> Fumarate. Quinone + Succinate <=> Hydroquinone + Fumarate (R02164, EC 1.3.5.1). Catalysed by succinate dehydrogenase flavoprotein subunit: sdhA (IMCC3135_11430); succinate dehydrogenase iron-sulfur subunit: sdhB (IMCC3135_11425); succinate dehydrogenase cytochrome b subunit: sdhC (IMCC3135_11440); succinate dehydrogenase flavoprotein subunit: frdA (IMCC3135_13795); succinate dehydrogenase iron-sulfur subunit: frdB (IMCC3135_13810); succinate dehydrogenase subunit C: IMCC3135_13805.
* L-Threonine <=> Glycine. L-Threonine <=> Glycine + Acetaldehyde (R00751, EC 4.1.2.48). Catalysed by threonine aldolase: ltaE (IMCC3135_32210).
* L-Threonine <=> 2-Oxobutanoate. L-Threonine <=> 2-Oxobutanoate + Ammonia (R00996, EC 4.3.1.19). Catalysed by threonine dehydratase: tdcB_1, ilvA, psdht_2, tdcB_2.
* beta-Citronellol <=> (R)-(+)-Citronellal. beta-Citronellol + NAD+ <=> (R)-(+)-Citronellal + NADH + H+ (R10125, EC 1.1.1.-). Catalysed by citronellol/citronellal dehydrogenase: tsaC1_2 (IMCC3135_11770).
* Fe-coproporphyrin III <=> Coproporphyrin III. Fe-coproporphyrin III + 2 H+ <=> Coproporphyrin III + Fe2+ (R11329, EC 4.99.1.9). Catalysed by protoporphyrin/coproporphyrin ferrochelatase: hemH.
* Aminofructose 6-phosphate <=> Iminoerythrose 4-phosphate. Aminofructose 6-phosphate + D-Ribose 5-phosphate <=> Iminoerythrose 4-phosphate + Sedoheptulose 7-phosphate (R06590, EC 2.2.1.1). Catalysed by transketolase: tktA, tkt.
* Cadaverine <=> 5-Aminopentanal. Cadaverine + H2O + Oxygen <=> 5-Aminopentanal + Ammonia + Hydrogen peroxide (R06740, EC 1.4.3.21). Catalysed by primary-amine oxidase: maoII, IMCC3135_14115.
* AMP <=> ADP. ATP + AMP <=> 2 ADP (R00127, EC 2.7.4.3). Catalysed by adenylate kinase: adk (IMCC3135_29605).
* IMP <=> 1-(5'-Phosphoribosyl)-5-formamido-4-imidazolecarboxamide. IMP + H2O <=> 1-(5'-Phosphoribosyl)-5-formamido-4-imidazolecarboxamide (R01127, EC 3.5.4.10). Catalysed by phosphoribosylaminoimidazolecarboxamide formyltransferase / IMP cyclohydrolase: purH (IMCC3135_06610).
* IMP <=> Xanthosine 5'-phosphate. IMP + NAD+ + H2O <=> Xanthosine 5'-phosphate + NADH + H+ (R01130, EC 1.1.1.205). Catalysed by IMP dehydrogenase: guaB_2 (IMCC3135_26215).
* Xanthosine 5'-phosphate <=> Xanthosine. Xanthosine 5'-phosphate + H2O <=> Xanthosine + Orthophosphate (R02719, EC 3.1.3.5). Catalysed by 5'-nucleotidase: nagD (IMCC3135_17330); 5'/3'-nucleotidase: surE (IMCC3135_25410); 5'-nucleotidase / UDP-sugar diphosphatase: yfkN_2 (IMCC3135_21380).
* Xanthosine <=> Xanthine. Xanthosine + H2O <=> Xanthine + D-Ribose (R02143, EC 3.2.2.1). Catalysed by purine nucleosidase: rihB_2 (IMCC3135_31495).
* L-Asparagine <=> L-Aspartate. L-Asparagine + H2O <=> L-Aspartate + Ammonia (R00485, EC 3.5.1.1). Catalysed by L-asparaginase: ansA (IMCC3135_01290); L-asparaginase / beta-aspartyl-peptidase: iaaA (IMCC3135_13365).
* Sulfate <=> Adenylyl sulfate. ATP + Sulfate <=> Diphosphate + Adenylyl sulfate (R00529, EC 2.7.7.4). Catalysed by bifunctional enzyme CysN/CysC: cysNC (IMCC3135_10255); sulfate adenylyltransferase subunit 2: cysD (IMCC3135_10260).
* L-Asparagine <=> L-Aspartate. ATP + L-Aspartate + L-Glutamine + H2O <=> AMP + Diphosphate + L-Asparagine + L-Glutamate (R00578, EC 6.3.5.4). Catalysed by asparagine synthase (glutamine-hydrolysing): asnB_1 (IMCC3135_22105), asnB_2 (IMCC3135_22155), asnB_3 (IMCC3135_22160), asnB_4 (IMCC3135_23645).
* N-Acetylornithine <=> L-Ornithine. N-Acetylornithine + H2O <=> Acetate + L-Ornithine (R00669, EC 3.5.1.16). Catalysed by acetylornithine deacetylase: ylmB (IMCC3135_14940), argE_2 (IMCC3135_19200).
* (S)-Lactate <=> Pyruvate. (S)-Lactate + NAD+ <=> Pyruvate + NADH + H+ (R00703, EC 1.1.1.27). Catalysed by L-lactate dehydrogenase: ldh (IMCC3135_31445).
* Ethanol <=> Acetaldehyde. Ethanol + NAD+ <=> Acetaldehyde + NADH + H+ (R00754, EC 1.1.1.1). Catalysed by S-(hydroxymethyl)glutathione dehydrogenase / alcohol dehydrogenase: flhA_2 (IMCC3135_23765); alcohol dehydrogenase, propanol-preferring: IMCC3135_32635; alcohol / (R,R)-butanediol / aldehyde dehydrogenase: adh.
* 5-Phosphoribosylamine <=> 5-Phospho-alpha-D-ribose 1-diphosphate. 5-Phosphoribosylamine + Diphosphate + L-Glutamate <=> L-Glutamine + 5-Phospho-alpha-D-ribose 1-diphosphate + H2O (R01072, EC 2.4.2.14). Catalysed by amidophosphoribosyltransferase: purF_1 (IMCC3135_26360).
* L-Leucine <=> 4-Methyl-2-oxopentanoate. L-Leucine + 2-Oxoglutarate <=> 4-Methyl-2-oxopentanoate + L-Glutamate (R01090, EC 2.6.1.42). Catalysed by branched-chain amino acid aminotransferase: ilvE_1, ilvE_2, ilvK, ilvE_3.
* Butanoyl-CoA <=> Crotonoyl-CoA. Butanoyl-CoA + FAD <=> FADH2 + Crotonoyl-CoA (R01175, EC 1.3.8.7). Catalysed by acyl-CoA dehydrogenase: acdA_2 (IMCC3135_12750), bbsG (IMCC3135_14040).
* Phenyllactate <=> Phenylpyruvate. Phenyllactate + NAD+ <=> Phenylpyruvate + NADH + H+ (R01370, EC 1.1.1.237). Catalysed by hydroxycarboxylate dehydrogenase B: ybiC (IMCC3135_12715).
* Phenyllactate <=> Phenylpyruvate. Phenyllactate + NADP+ <=> Phenylpyruvate + NADPH + H+ (R01371, EC 1.1.1.237). Catalysed by hydroxycarboxylate dehydrogenase B: ybiC.
* alpha-D-Glucose <=> beta-D-Glucose (R01602, EC 5.1.3.3). Catalysed by aldose 1-epimerase: galM (IMCC3135_11665).
* beta-D-Glucose <=> beta-D-Glucose 6-phosphate. ATP + beta-D-Glucose <=> ADP + beta-D-Glucose 6-phosphate (R01600, EC 2.7.1.2). Catalysed by glucokinase: glk.
* Apo-[acyl-carrier protein] <=> Acyl-carrier protein. CoA + Apo-[acyl-carrier protein] <=> Adenosine 3',5'-bisphosphate + Acyl-carrier protein (R01625, EC 2.7.8.7). Catalysed by holo-[acyl-carrier protein] synthase: acpS (IMCC3135_11410).
* alpha-D-Glucose <=> alpha-D-Glucose 6-phosphate. ATP + alpha-D-Glucose <=> ADP + alpha-D-Glucose 6-phosphate (R01786, EC 2.7.1.2). Catalysed by glucokinase: glk.
* (S)-3-Hydroxybutanoyl-CoA <=> Acetoacetyl-CoA. (S)-3-Hydroxybutanoyl-CoA + NAD+ <=> Acetoacetyl-CoA + NADH + H+ (R01975, EC 1.1.1.35). Catalysed by 3-hydroxyacyl-CoA dehydrogenase / enoyl-CoA hydratase / 3-hydroxybutyryl-CoA epimerase: fadJ_1 (IMCC3135_16840), fadJ_2 (IMCC3135_27265); 3-hydroxyacyl-CoA dehydrogenase / enoyl-CoA hydratase / 3-hydroxybutyryl-CoA epimerase / enoyl-CoA isomerase: fadB_2 (IMCC3135_31965).
* N-Acetylornithine <=> N-Acetyl-L-glutamate 5-semialdehyde. N-Acetylornithine + 2-Oxoglutarate <=> N-Acetyl-L-glutamate 5-semialdehyde + L-Glutamate (R02283, EC 2.6.1.11). Catalysed by acetylornithine/N-succinyldiaminopimelate aminotransferase: argD (IMCC3135_31870).
* Prunasin <=> Mandelonitrile. Prunasin + H2O <=> Mandelonitrile + D-Glucose (R02558, EC 3.2.1.21). Catalysed by beta-glucosidase: bglA.
* (R,R)-Butane-2,3-diol <=> (R)-Acetoin. (R,R)-Butane-2,3-diol + NAD+ <=> (R)-Acetoin + NADH + H+ (R02946, EC 1.1.1.4). Catalysed by alcohol / (R,R)-butanediol / aldehyde dehydrogenase: adh.
* Prunasin <=> Amygdalin. Prunasin + D-Glucose <=> Amygdalin + H2O (R02985, EC 3.2.1.21). Catalysed by beta-glucosidase: bglA.
* (S)-3-Hydroxybutanoyl-CoA <=> Crotonoyl-CoA. (S)-3-Hydroxybutanoyl-CoA <=> Crotonoyl-CoA + H2O (R03026, EC 4.2.1.150, 4.2.1.17). Catalysed by short-chain-enoyl-CoA hydratase: crt_1 (IMCC3135_04300), crt_5 (IMCC3135_31185); 3-hydroxyacyl-CoA dehydrogenase / enoyl-CoA hydratase / 3-hydroxybutyryl-CoA epimerase: fadJ_1, fadJ_2; 3-hydroxyacyl-CoA dehydrogenase / enoyl-CoA hydratase / 3-hydroxybutyryl-CoA epimerase / enoyl-CoA isomerase: fadB_2.
* (S)-2-Methylbutanoyl-CoA <=> 2-Methylbut-2-enoyl-CoA. (S)-2-Methylbutanoyl-CoA + Acceptor <=> 2-Methylbut-2-enoyl-CoA + Reduced acceptor (R03172, EC 1.3.8.7). Catalysed by acyl-CoA dehydrogenase: acdA_2, bbsG.
* (R)-3-(4-Hydroxyphenyl)lactate <=> 3-(4-Hydroxyphenyl)pyruvate. (R)-3-(4-Hydroxyphenyl)lactate + NAD+ <=> 3-(4-Hydroxyphenyl)pyruvate + NADH + H+ (R03337, EC 1.1.1.237). Catalysed by hydroxycarboxylate dehydrogenase B: ybiC.
* (R)-3-(4-Hydroxyphenyl)lactate <=> 3-(4-Hydroxyphenyl)pyruvate. (R)-3-(4-Hydroxyphenyl)lactate + NADP+ <=> 3-(4-Hydroxyphenyl)pyruvate + NADPH + H+ (R03339, EC 1.1.1.237). Catalysed by hydroxycarboxylate dehydrogenase B: ybiC.
* 5-Phosphoribosylamine <=> 5'-Phosphoribosylglycinamide. ATP + 5-Phosphoribosylamine + Glycine <=> ADP + Orthophosphate + 5'-Phosphoribosylglycinamide (R04144, EC 6.3.4.13). Catalysed by phosphoribosylamine---glycine ligase: purD (IMCC3135_06910).
* 5'-Phosphoribosylglycinamide <=> 5'-Phosphoribosyl-N-formylglycinamide. 10-Formyltetrahydrofolate + 5'-Phosphoribosylglycinamide <=> Tetrahydrofolate + 5'-Phosphoribosyl-N-formylglycinamide (R04325, EC 2.1.2.2). Catalysed by phosphoribosylglycinamide formyltransferase 1: purN (IMCC3135_30215).
* 5'-Phosphoribosyl-N-formylglycinamide <=> 2-(Formamido)-N1-(5'-phosphoribosyl)acetamidine. ATP + 5'-Phosphoribosyl-N-formylglycinamide + L-Glutamine + H2O <=> ADP + Orthophosphate + 2-(Formamido)-N1-(5'-phosphoribosyl)acetamidine + L-Glutamate (R04463, EC 6.3.5.3). Catalysed by phosphoribosylformylglycinamidine synthase: purL (IMCC3135_24140).
* 2-(Formamido)-N1-(5'-phosphoribosyl)acetamidine <=> Aminoimidazole ribotide. ATP + 2-(Formamido)-N1-(5'-phosphoribosyl)acetamidine <=> ADP + Orthophosphate + Aminoimidazole ribotide (R04208, EC 6.3.3.1). Catalysed by phosphoribosylformylglycinamidine cyclo-ligase: purM (IMCC3135_30210).
* Aminoimidazole ribotide <=> 5-Carboxyamino-1-(5-phospho-D-ribosyl)imidazole. ATP + Aminoimidazole ribotide + HCO3- <=> ADP + Orthophosphate + 5-Carboxyamino-1-(5-phospho-D-ribosyl)imidazole (R07404, EC 6.3.4.18). Catalysed by 5-(carboxyamino)imidazole ribonucleotide synthase: purK (IMCC3135_07495).
* 5-Carboxyamino-1-(5-phospho-D-ribosyl)imidazole <=> 1-(5-Phospho-D-ribosyl)-5-amino-4-imidazolecarboxylate (R07405, EC 5.4.99.18). Catalysed by 5-(carboxyamino)imidazole ribonucleotide mutase: purE_2 (IMCC3135_07490).
* 1-(5-Phospho-D-ribosyl)-5-amino-4-imidazolecarboxylate <=> 1-(5'-Phosphoribosyl)-5-amino-4-(N-succinocarboxamide)-imidazole. ATP + 1-(5-Phospho-D-ribosyl)-5-amino-4-imidazolecarboxylate + L-Aspartate <=> ADP + Orthophosphate + 1-(5'-Phosphoribosyl)-5-amino-4-(N-succinocarboxamide)-imidazole (R04591, EC 6.3.2.6). Catalysed by phosphoribosylaminoimidazole-succinocarboxamide synthase: purC (IMCC3135_07485).
* 1-(5'-Phosphoribosyl)-5-amino-4-(N-succinocarboxamide)-imidazole <=> 1-(5'-Phosphoribosyl)-5-amino-4-imidazolecarboxamide. 1-(5'-Phosphoribosyl)-5-amino-4-(N-succinocarboxamide)-imidazole <=> Fumarate + 1-(5'-Phosphoribosyl)-5-amino-4-imidazolecarboxamide (R04559, EC 4.3.2.2). Catalysed by adenylosuccinate lyase: purB (IMCC3135_24685).
* 1-(5'-Phosphoribosyl)-5-amino-4-imidazolecarboxamide <=> 1-(5'-Phosphoribosyl)-5-formamido-4-imidazolecarboxamide. 10-Formyltetrahydrofolate + 1-(5'-Phosphoribosyl)-5-amino-4-imidazolecarboxamide <=> Tetrahydrofolate + 1-(5'-Phosphoribosyl)-5-formamido-4-imidazolecarboxamide (R04560, EC 2.1.2.3). Catalysed by phosphoribosylaminoimidazolecarboxamide formyltransferase / IMP cyclohydrolase: purH.
* (2S,3S)-3-Hydroxy-2-methylbutanoyl-CoA <=> 2-Methylacetoacetyl-CoA. (2S,3S)-3-Hydroxy-2-methylbutanoyl-CoA + NAD+ <=> 2-Methylacetoacetyl-CoA + NADH + H+ (R04203, EC 1.1.1.35). Catalysed by 3-hydroxyacyl-CoA dehydrogenase / enoyl-CoA hydratase / 3-hydroxybutyryl-CoA epimerase: fadJ_1, fadJ_2; 3-hydroxyacyl-CoA dehydrogenase / enoyl-CoA hydratase / 3-hydroxybutyryl-CoA epimerase / enoyl-CoA isomerase: fadB_2.
* (2S,3S)-3-Hydroxy-2-methylbutanoyl-CoA <=> 2-Methylbut-2-enoyl-CoA. (2S,3S)-3-Hydroxy-2-methylbutanoyl-CoA <=> 2-Methylbut-2-enoyl-CoA + H2O (R04204, EC 4.2.1.17). Catalysed by 3-hydroxyacyl-CoA dehydrogenase / enoyl-CoA hydratase / 3-hydroxybutyryl-CoA epimerase: fadJ_1, fadJ_2; 3-hydroxyacyl-CoA dehydrogenase / enoyl-CoA hydratase / 3-hydroxybutyryl-CoA epimerase / enoyl-CoA isomerase: fadB_2.
* 2-Octaprenyl-6-methoxy-1,4-benzoquinone <=> 2-Octaprenyl-3-methyl-6-methoxy-1,4-benzoquinone. 2-Octaprenyl-6-methoxy-1,4-benzoquinone + S-Adenosyl-L-methionine <=> 2-Octaprenyl-3-methyl-6-methoxy-1,4-benzoquinone + S-Adenosyl-L-homocysteine (R04990). Catalysed by demethylmenaquinone methyltransferase / 2-methoxy-6-polyprenyl-1,4-benzoquinol methylase: ubiE_1.
* Ethanol <=> Acetaldehyde. Ethanol + 2 Ferricytochrome c <=> 2 Ferrocytochrome c + Acetaldehyde + 2 H+ (R05198, EC 1.1.2.8). Catalysed by alcohol dehydrogenase (cytochrome c): qedA (IMCC3135_20825).
* 2-Octaprenyl-3-methyl-5-hydroxy-6-methoxy-1,4-benzoquinone <=> Ubiquinone-8. 2-Octaprenyl-3-methyl-5-hydroxy-6-methoxy-1,4-benzoquinone + S-Adenosyl-L-methionine <=> Ubiquinone-8 + S-Adenosyl-L-homocysteine (R05614, EC 2.1.1.64). Catalysed by 2-polyprenyl-6-hydroxyphenyl methylase / 3-demethylubiquinone-9 3-methyltransferase: ubiG_2.
* UDP-glucose <=> D-Glucose 1-phosphate. UTP + D-Glucose 1-phosphate <=> Diphosphate + UDP-glucose (R00289, EC 2.7.7.9). Catalysed by UTP--glucose-1-phosphate uridylyltransferase: gtaB_2 (IMCC3135_24990).
* D-Fructose <=> D-Fructose 6-phosphate. ATP + D-Fructose <=> ADP + D-Fructose 6-phosphate (R00760, EC 2.7.1.4). Catalysed by fructokinase: kdgK_2 (IMCC3135_12185).
* UDP-glucose <=> Sucrose 6'-phosphate. UDP-glucose + D-Fructose 6-phosphate <=> UDP + Sucrose 6'-phosphate (R00766, EC 2.4.1.14). Catalysed by sucrose-phosphate synthase: mfpsA_2 (IMCC3135_06955).
* Sucrose <=> D-Fructose. Sucrose + H2O <=> D-Fructose + D-Glucose (R00801, EC 3.2.1.20). Catalysed by alpha-glucosidase: malL (IMCC3135_05040).
* Enzyme N6-(dihydrolipoyl)lysine + NAD+ <=> Enzyme N6-(lipoyl)lysine + NADH + H+ (R07618, EC 1.8.1.4). Catalysed by dihydrolipoyl dehydrogenase: lpdA_1, lpdA_2, lpd.

## Other genes on the map
* glpE_2 (IMCC3135_22230): thiosulfate sulfurtransferase [K02439; EC 2.8.1.1]
* plsX (IMCC3135_21840): Phosphate acyltransferase [K03621; EC 2.3.1.274]

Name of this pathway: Biosynthesis of secondary metabolites - Granulosicoccus antarcticus
KEGG pathway gai01110

## Modules complete in this genome
* Valine/isoleucine biosynthesis, pyruvate => valine / 2-oxobutanoate => isoleucine (M00019)
* Cysteine biosynthesis, serine => cysteine (M00021)
* Shikimate pathway, phosphoenolpyruvate + erythrose-4P => chorismate (M00022)
* Tryptophan biosynthesis, chorismate => tryptophan (M00023)
* Riboflavin biosynthesis, plants and bacteria, GTP => riboflavin/FMN/FAD (M00125)
* C10-C20 isoprenoid biosynthesis, bacteria (M00364)
* Histidine biosynthesis, PRPP => histidine (M00026)
* Glyoxylate cycle (M00012)
* Heme biosynthesis, plants and bacteria, glutamate => heme (M00121)
* C5 isoprenoid biosynthesis, non-mevalonate pathway (M00096)
* Leucine biosynthesis, 2-oxoisovalerate => 2-oxoisocaproate (M00432)
* Siroheme biosynthesis, glutamyl-tRNA => siroheme (M00846)
* dTDP-L-Rha biosynthesis, Glc-1P => dTDP-L-Rha (M00793)
